Organism: Paraprevotella xylaniphila YIT 11841
Category: Metabolite Pathway / Metabolic
Propagated by homology from SMP0002051

Description
L-Carnitine can stimulate anaerobic growth of E.coli when exogenous electron acceptors (i.e. nitrate, etc.) are absent. During anaerobic growth, E.coli can reduce L-carnitine to γ-butyrobetaine by CoA-linked intermediates when carbon and nitrogen are present in the system. Therefore, L-carnitine may act as external electron acceptor for anaerobic growth as well as generation of an osmoprotectant for cell.

Pathway: L-Carnitine Degradation I (SMP0470828)